KBase model GCF_001652465.1: Valine, leucine and isoleucine degradation
Organism: Microbacterium aurantiacum
18 reactions and 18 genes.
The model file names no subsystems; reactions are grouped by the subsystem or pathway that their identifiers have in BiGG, VMH, KEGG or MetaCyc, so a group may be only a fragment of its pathway.

- NAD + 2-methyl-3-hydroxy-butyryl-CoA <-> NADH + H+ + 2-Methylacetoacetyl-CoA in the cytosol. (2S,3S)-3-hydroxy-2-methylbutanoyl-CoA:NAD+ oxidoreductase (EC 1.1.1.178, 1.1.1.35), encoded by A8L33_RS02265 and A8L33_RS09835.
- Acetyl-CoA + Propionyl-CoA <-> CoA + 2-Methylacetoacetyl-CoA in the cytosol. acetyl-CoA:propanoyl-CoA 2-C-acetyltransferase (EC 2.3.1.16, 2.3.1.9), encoded by A8L33_RS01285 and A8L33_RS02150 and A8L33_RS11660 and A8L33_RS09840.
- Dihydrolipoamide + Isobutyryl-CoA <-> CoA + S-(2-Methylpropionyl)-dihydrolipoamide in the cytosol. 2-methylpropanoyl-CoA:enzyme N6-(dihydrolipoyl)lysine S-(2-methylpropanoyl)transferase (EC 2.3.1.168), encoded by A8L33_RS09670 and A8L33_RS10500.
- 2-Oxoglutarate + L-Isoleucine <-> L-Glutamate + 3MOP in the cytosol. L-Isoleucine:2-oxoglutarate aminotransferase (EC 2.6.1.42), encoded by A8L33_RS11590.
- 2-Oxoglutarate + L-Valine <-> L-Glutamate + 3-Methyl-2-oxobutanoate in the cytosol. L-Valine:2-oxoglutarate aminotransferase (EC 2.6.1.42, 2.6.1.6), encoded by A8L33_RS11590.
- 2-Oxoglutarate + L-Leucine <-> L-Glutamate + 4MOP in the cytosol. L-Leucine:2-oxoglutarate aminotransferase (EC 2.6.1.42, 2.6.1.6, 2.6.1.67), encoded by A8L33_RS11590.
- H2O + NAD + L-Leucine <-> NADH + NH3 + H+ + 4MOP in the cytosol. L-leucine:NAD+ oxidoreductase(deaminating) (EC 1.4.1.9), encoded by A8L33_RS13035.
- H2O + NAD + L-Valine <-> NADH + NH3 + H+ + 3-Methyl-2-oxobutanoate in the cytosol. L-Valine:NAD+ oxidoreductase(deaminating) (EC 1.4.1.-, 1.4.1.23, 1.4.1.9), encoded by A8L33_RS13035.
- H2O + Methacrylyl-CoA <-> (S)-3-Hydroxyisobutyryl-CoA in the cytosol. (S)-3-Hydroxyisobutyryl-CoA hydro-lyase (EC 4.2.1.17), encoded by A8L33_RS02260 and A8L33_RS09835 and A8L33_RS02120.
- H2O + (S)-3-Hydroxyisobutyryl-CoA -> CoA + H+ + 3-Hydroxyisobutyrate in the cytosol. (S)-3-Hydroxyisobutyryl-CoA hydrolase (EC 3.1.2.4), encoded by A8L33_RS02310.
- 2-methyl-3-hydroxy-butyryl-CoA <-> H2O + Tiglyl-CoA in the cytosol. (2S,3S)-3-Hydroxy-2-methylbutanoyl-CoA hydro-liase (EC 4.2.1.17), encoded by A8L33_RS02260 and A8L33_RS09835 and A8L33_RS02120.
- FADH2 + Tiglyl-CoA -> FAD + H+ + 2-Methylbutyryl-CoA in the cytosol. Branched-chain acyl-CoA dehydrogenase (EC 1.3.99.12), encoded by A8L33_RS02130.
- Dihydrolipoamide + 2-Methylbutyryl-CoA <-> CoA + S-(2-Methylbutanoyl)-dihydrolipoamide-E in the cytosol. (S)-2-methylbutanoyl-CoA:enzyme N6-(dihydrolipoyl)lysine S-(2-methylbutanoyl)transferase (EC 2.3.1.168), encoded by A8L33_RS09670 and A8L33_RS10500.
- FADH2 + Dimethylacryloyl-CoA -> FAD + H+ + Isovaleryl-CoA in the cytosol. 3-Methylbutanoyl-CoA:(acceptor) 2,3-oxidoreductase (EC 1.3.8.4, 1.3.99.10, 1.3.99.3), encoded by A8L33_RS09690.
- Dihydrolipoamide + Isovaleryl-CoA <-> CoA + S-(3-Methylbutanoyl)-dihydrolipoamide-E in the cytosol. 3-methylbutanoyl-CoA:enzyme N6-(dihydrolipoyl)lysine S-(3-methylbutanoyl)transferase (EC 2.3.1.168), encoded by A8L33_RS09670 and A8L33_RS10500.
- L-Alanine + 3-Oxo-2-methylpropanoate <-> Pyruvate + L-3-Amino-isobutyrate in the cytosol. L-Alanine:3-oxopropanoate aminotransferase (EC 2.6.1.18), encoded by A8L33_RS05290.
- ATP + H2CO3 + Dimethylacryloyl-CoA <-> ADP + Phosphate + H+ + 3-Methylglutaconyl-CoA in the cytosol. 3-Methylcrotonoyl-CoA:carbon-dioxide ligase (ADP-forming) (EC 6.4.1.4), encoded by A8L33_RS09685 or A8L33_RS09680.
- HMG-CoA -> H2O + 3-Methylglutaconyl-CoA in the cytosol. (S)-3-Hydroxy-3-methylglutaryl-CoA hydro-lyase (trans-3-methylglutaconyl-CoA-forming) (EC 4.2.1.18), no gene assigned.